BiGGr 562_46721: Pyruvate metabolism
Organism: Escherichia coli (genome 562.46721)
9 reactions and 34 genes.
The model file names no subsystems; reactions are grouped by the subsystem or pathway that their identifiers have in BiGG, VMH, KEGG or MetaCyc, so a group may be only a fragment of its pathway.

1. acetate kinase, EC 2.7.2.1, 2.7.2.15
   acetate + ATP(4-) <=> acetyl phosphate(2-) + ADP(3-)  (cytosol)
   Genes: FLICKFKO_01536 or FLICKFKO_02225 or FLICKFKO_00703

2. phosphotransacetylase, EC 2.3.1.8
   acetyl-CoA(4-) + phosphate <=> acetyl phosphate(2-) + coenzyme A(4-)  (cytosol)
   Genes: FLICKFKO_01535 or FLICKFKO_01389

3. acetaldehyde dehydrogenase (acetylating), EC 1.2.1.10
   acetaldehyde + coenzyme A(4-) + NAD(1-) <=> acetyl-CoA(4-) + hydron + NADH(2-)  (cytosol)
   Genes: FLICKFKO_04182 or FLICKFKO_02983

4. alcohol dehydrogenase (ethanol), EC 1.1.1.1, 1.1.1.71
   ethanol + NAD(1-) <=> acetaldehyde + hydron + NADH(2-)  (cytosol)
   Genes: FLICKFKO_02983 or FLICKFKO_02710

5. oxaloacetate decarboxylase, EC 1.1.1.38, 1.1.1.40, 4.1.1.3
   hydron + oxaloacetate(2-) => CO2 + pyruvate  (cytosol)
   Genes: FLICKFKO_02224

6. pyruvate formate lyase, EC 2.3.1.54
   coenzyme A(4-) + pyruvate => acetyl-CoA(4-) + formate  (cytosol)
   Genes: (FLICKFKO_03589 and FLICKFKO_03588) or (FLICKFKO_03589 and FLICKFKO_00704) or (FLICKFKO_05135 and FLICKFKO_05134) or (FLICKFKO_03589 and FLICKFKO_03588 and FLICKFKO_01258)

7. Formate-hydrogen lyase
   formate + hydron => CO2 + dihydrogen  (cytosol)
   Genes: (FLICKFKO_04980 and FLICKFKO_01356 and FLICKFKO_01358 and FLICKFKO_01360 and FLICKFKO_01363 and FLICKFKO_01362 and FLICKFKO_01359 and FLICKFKO_01355 and FLICKFKO_01357 and FLICKFKO_01361 and FLICKFKO_01364) or (FLICKFKO_04980 and FLICKFKO_01116 and FLICKFKO_01115 and FLICKFKO_01114 and FLICKFKO_01118 and FLICKFKO_01117 and FLICKFKO_01119) Closed in the default model.

8. D-lactate dehydrogenase, EC 1.1.1.28
   (R)-lactate + NAD(1-) <=> hydron + NADH(2-) + pyruvate  (cytosol)
   Genes: FLICKFKO_02799

9. acetyl-CoA synthetase, EC 6.2.1.1
   acetate + ATP(4-) + coenzyme A(4-) => acetyl-CoA(4-) + adenosine 5'-monophosphate(2-) + diphosphate(3-)  (cytosol)
   Genes: FLICKFKO_04991